# Calcium-dependent phospholipase A2 (gene PLA2G5, UniProt P39877, HMDBP00058, locus 1p36-p34); also called Group V phospholipase A2, PLA2-10, Phosphatidylcholine 2-acylhydrolase 5 (part 3 of 11)

Organism: Homo sapiens

## Associated metabolites
PE(18:4(6Z,9Z,12Z,15Z)/22:5(7Z,10Z,13Z,16Z,19Z)); PE(18:4(6Z,9Z,12Z,15Z)/22:6(4Z,7Z,10Z,13Z,16Z,19Z)); PE(18:4(6Z,9Z,12Z,15Z)/24:0); PE(18:4(6Z,9Z,12Z,15Z)/24:1(15Z)); PE(18:4(6Z,9Z,12Z,15Z)/P-16:0); PE(18:4(6Z,9Z,12Z,15Z)/P-18:0); PE(18:4(6Z,9Z,12Z,15Z)/P-18:1(11Z)); PE(18:4(6Z,9Z,12Z,15Z)/P-18:1(9Z)); PE(20:0/14:0); PE(20:0/14:1(9Z)); PE(20:0/15:0); PE(20:0/16:0); PE(20:0/16:1(9Z)); PE(20:0/18:0); PE(20:0/18:1(11Z)); PE(20:0/18:1(9Z)); PE(20:0/18:2(9Z,12Z)); PE(20:0/18:3(6Z,9Z,12Z)); PE(20:0/18:3(9Z,12Z,15Z)); PE(20:0/18:4(6Z,9Z,12Z,15Z)); PE(20:0/20:0); PE(20:0/20:1(11Z)); PE(20:0/20:2(11Z,14Z)); PE(20:0/20:3(5Z,8Z,11Z)); PE(20:0/20:3(8Z,11Z,14Z)); PE(20:0/20:4(5Z,8Z,11Z,14Z)); PE(20:0/20:4(8Z,11Z,14Z,17Z)); PE(20:0/20:5(5Z,8Z,11Z,14Z,17Z)); PE(20:0/22:0); PE(20:0/22:1(13Z)); PE(20:0/22:2(13Z,16Z)); PE(20:0/22:4(7Z,10Z,13Z,16Z)); PE(20:0/22:5(4Z,7Z,10Z,13Z,16Z)); PE(20:0/22:5(7Z,10Z,13Z,16Z,19Z)); PE(20:0/22:6(4Z,7Z,10Z,13Z,16Z,19Z)); PE(20:0/24:0); PE(20:0/24:1(15Z)); PE(20:0/P-16:0); PE(20:0/P-18:0); PE(20:0/P-18:1(11Z)); PE(20:0/P-18:1(9Z)); PE(20:1(11Z)/14:0); PE(20:1(11Z)/14:1(9Z)); PE(20:1(11Z)/15:0); PE(20:1(11Z)/16:0); PE(20:1(11Z)/16:1(9Z)); PE(20:1(11Z)/18:0); PE(20:1(11Z)/18:1(11Z)); PE(20:1(11Z)/18:1(9Z)); PE(20:1(11Z)/18:2(9Z,12Z)); PE(20:1(11Z)/18:3(6Z,9Z,12Z)); PE(20:1(11Z)/18:3(9Z,12Z,15Z)); PE(20:1(11Z)/18:4(6Z,9Z,12Z,15Z)); PE(20:1(11Z)/20:0); PE(20:1(11Z)/20:1(11Z)); PE(20:1(11Z)/20:2(11Z,14Z)); PE(20:1(11Z)/20:3(5Z,8Z,11Z)); PE(20:1(11Z)/20:3(8Z,11Z,14Z)); PE(20:1(11Z)/20:4(5Z,8Z,11Z,14Z)); PE(20:1(11Z)/20:4(8Z,11Z,14Z,17Z)); PE(20:1(11Z)/20:5(5Z,8Z,11Z,14Z,17Z)); PE(20:1(11Z)/22:0); PE(20:1(11Z)/22:1(13Z)); PE(20:1(11Z)/22:2(13Z,16Z)); PE(20:1(11Z)/22:4(7Z,10Z,13Z,16Z)); PE(20:1(11Z)/22:5(4Z,7Z,10Z,13Z,16Z)); PE(20:1(11Z)/22:5(7Z,10Z,13Z,16Z,19Z)); PE(20:1(11Z)/22:6(4Z,7Z,10Z,13Z,16Z,19Z)); PE(20:1(11Z)/24:0); PE(20:1(11Z)/24:1(15Z)); PE(20:1(11Z)/P-16:0); PE(20:1(11Z)/P-18:0); PE(20:1(11Z)/P-18:1(11Z)); PE(20:1(11Z)/P-18:1(9Z)); PE(20:2(11Z,14Z)/14:0); PE(20:2(11Z,14Z)/14:1(9Z)); PE(20:2(11Z,14Z)/15:0); PE(20:2(11Z,14Z)/16:0); PE(20:2(11Z,14Z)/16:1(9Z)); PE(20:2(11Z,14Z)/18:0); PE(20:2(11Z,14Z)/18:1(11Z)); PE(20:2(11Z,14Z)/18:1(9Z)); PE(20:2(11Z,14Z)/18:2(9Z,12Z)); PE(20:2(11Z,14Z)/18:3(6Z,9Z,12Z)); PE(20:2(11Z,14Z)/18:3(9Z,12Z,15Z)); PE(20:2(11Z,14Z)/18:4(6Z,9Z,12Z,15Z)); PE(20:2(11Z,14Z)/20:0); PE(20:2(11Z,14Z)/20:1(11Z)); PE(20:2(11Z,14Z)/20:2(11Z,14Z)); PE(20:2(11Z,14Z)/20:3(5Z,8Z,11Z)); PE(20:2(11Z,14Z)/20:3(8Z,11Z,14Z)); PE(20:2(11Z,14Z)/20:4(5Z,8Z,11Z,14Z)); PE(20:2(11Z,14Z)/20:4(8Z,11Z,14Z,17Z)); PE(20:2(11Z,14Z)/20:5(5Z,8Z,11Z,14Z,17Z)); PE(20:2(11Z,14Z)/22:0); PE(20:2(11Z,14Z)/22:1(13Z)); PE(20:2(11Z,14Z)/22:2(13Z,16Z)); PE(20:2(11Z,14Z)/22:4(7Z,10Z,13Z,16Z)); PE(20:2(11Z,14Z)/22:5(4Z,7Z,10Z,13Z,16Z)); PE(20:2(11Z,14Z)/22:5(7Z,10Z,13Z,16Z,19Z)); PE(20:2(11Z,14Z)/22:6(4Z,7Z,10Z,13Z,16Z,19Z)); PE(20:2(11Z,14Z)/24:0); PE(20:2(11Z,14Z)/24:1(15Z)); PE(20:2(11Z,14Z)/P-16:0); PE(20:2(11Z,14Z)/P-18:0); PE(20:2(11Z,14Z)/P-18:1(11Z)); PE(20:2(11Z,14Z)/P-18:1(9Z)); PE(20:3(5Z,8Z,11Z)/14:0); PE(20:3(5Z,8Z,11Z)/14:1(9Z)); PE(20:3(5Z,8Z,11Z)/15:0); PE(20:3(5Z,8Z,11Z)/16:0); PE(20:3(5Z,8Z,11Z)/16:1(9Z)); PE(20:3(5Z,8Z,11Z)/18:0); PE(20:3(5Z,8Z,11Z)/18:1(11Z)); PE(20:3(5Z,8Z,11Z)/18:1(9Z)); PE(20:3(5Z,8Z,11Z)/18:2(9Z,12Z)); PE(20:3(5Z,8Z,11Z)/18:3(6Z,9Z,12Z)); PE(20:3(5Z,8Z,11Z)/18:3(9Z,12Z,15Z)); PE(20:3(5Z,8Z,11Z)/18:4(6Z,9Z,12Z,15Z)); PE(20:3(5Z,8Z,11Z)/20:0); PE(20:3(5Z,8Z,11Z)/20:1(11Z)); PE(20:3(5Z,8Z,11Z)/20:2(11Z,14Z)); PE(20:3(5Z,8Z,11Z)/20:3(5Z,8Z,11Z)); PE(20:3(5Z,8Z,11Z)/20:3(8Z,11Z,14Z)); PE(20:3(5Z,8Z,11Z)/20:4(5Z,8Z,11Z,14Z)); PE(20:3(5Z,8Z,11Z)/20:4(8Z,11Z,14Z,17Z)); PE(20:3(5Z,8Z,11Z)/20:5(5Z,8Z,11Z,14Z,17Z)); PE(20:3(5Z,8Z,11Z)/22:0); PE(20:3(5Z,8Z,11Z)/22:1(13Z)); PE(20:3(5Z,8Z,11Z)/22:2(13Z,16Z)); PE(20:3(5Z,8Z,11Z)/22:4(7Z,10Z,13Z,16Z)); PE(20:3(5Z,8Z,11Z)/22:5(4Z,7Z,10Z,13Z,16Z)); PE(20:3(5Z,8Z,11Z)/22:5(7Z,10Z,13Z,16Z,19Z)); PE(20:3(5Z,8Z,11Z)/22:6(4Z,7Z,10Z,13Z,16Z,19Z)); PE(20:3(5Z,8Z,11Z)/24:0); PE(20:3(5Z,8Z,11Z)/24:1(15Z)); PE(20:3(5Z,8Z,11Z)/P-16:0); PE(20:3(5Z,8Z,11Z)/P-18:0); PE(20:3(5Z,8Z,11Z)/P-18:1(11Z)); PE(20:3(5Z,8Z,11Z)/P-18:1(9Z)); PE(20:3(8Z,11Z,14Z)/14:0); PE(20:3(8Z,11Z,14Z)/14:1(9Z)); PE(20:3(8Z,11Z,14Z)/15:0); PE(20:3(8Z,11Z,14Z)/16:0); PE(20:3(8Z,11Z,14Z)/16:1(9Z)); PE(20:3(8Z,11Z,14Z)/18:0); PE(20:3(8Z,11Z,14Z)/18:1(11Z)); PE(20:3(8Z,11Z,14Z)/18:1(9Z)); PE(20:3(8Z,11Z,14Z)/18:2(9Z,12Z)); PE(20:3(8Z,11Z,14Z)/18:3(6Z,9Z,12Z)); PE(20:3(8Z,11Z,14Z)/18:3(9Z,12Z,15Z)); PE(20:3(8Z,11Z,14Z)/18:4(6Z,9Z,12Z,15Z)); PE(20:3(8Z,11Z,14Z)/20:0); PE(20:3(8Z,11Z,14Z)/20:1(11Z)); PE(20:3(8Z,11Z,14Z)/20:2(11Z,14Z)); PE(20:3(8Z,11Z,14Z)/20:3(5Z,8Z,11Z)); PE(20:3(8Z,11Z,14Z)/20:3(8Z,11Z,14Z)); PE(20:3(8Z,11Z,14Z)/20:4(5Z,8Z,11Z,14Z)); PE(20:3(8Z,11Z,14Z)/20:4(8Z,11Z,14Z,17Z)); PE(20:3(8Z,11Z,14Z)/20:5(5Z,8Z,11Z,14Z,17Z)); PE(20:3(8Z,11Z,14Z)/22:0); PE(20:3(8Z,11Z,14Z)/22:1(13Z)); PE(20:3(8Z,11Z,14Z)/22:2(13Z,16Z)); PE(20:3(8Z,11Z,14Z)/22:4(7Z,10Z,13Z,16Z)); PE(20:3(8Z,11Z,14Z)/22:5(4Z,7Z,10Z,13Z,16Z)); PE(20:3(8Z,11Z,14Z)/22:5(7Z,10Z,13Z,16Z,19Z)); PE(20:3(8Z,11Z,14Z)/22:6(4Z,7Z,10Z,13Z,16Z,19Z)); PE(20:3(8Z,11Z,14Z)/24:0); PE(20:3(8Z,11Z,14Z)/24:1(15Z)); PE(20:3(8Z,11Z,14Z)/P-16:0); PE(20:3(8Z,11Z,14Z)/P-18:0); PE(20:3(8Z,11Z,14Z)/P-18:1(11Z)); PE(20:3(8Z,11Z,14Z)/P-18:1(9Z)); PE(20:4(5Z,8Z,11Z,14Z)/14:0); PE(20:4(5Z,8Z,11Z,14Z)/14:1(9Z)); PE(20:4(5Z,8Z,11Z,14Z)/15:0); PE(20:4(5Z,8Z,11Z,14Z)/16:0); PE(20:4(5Z,8Z,11Z,14Z)/16:1(9Z)); PE(20:4(5Z,8Z,11Z,14Z)/18:0); PE(20:4(5Z,8Z,11Z,14Z)/18:1(11Z)); PE(20:4(5Z,8Z,11Z,14Z)/18:1(9Z)); PE(20:4(5Z,8Z,11Z,14Z)/18:2(9Z,12Z)); PE(20:4(5Z,8Z,11Z,14Z)/18:3(6Z,9Z,12Z)); PE(20:4(5Z,8Z,11Z,14Z)/18:3(9Z,12Z,15Z)); PE(20:4(5Z,8Z,11Z,14Z)/18:4(6Z,9Z,12Z,15Z)); PE(20:4(5Z,8Z,11Z,14Z)/20:0); PE(20:4(5Z,8Z,11Z,14Z)/20:1(11Z)); PE(20:4(5Z,8Z,11Z,14Z)/20:2(11Z,14Z)); PE(20:4(5Z,8Z,11Z,14Z)/20:3(5Z,8Z,11Z)); PE(20:4(5Z,8Z,11Z,14Z)/20:3(8Z,11Z,14Z)); PE(20:4(5Z,8Z,11Z,14Z)/20:4(5Z,8Z,11Z,14Z)); PE(20:4(5Z,8Z,11Z,14Z)/20:4(8Z,11Z,14Z,17Z)); PE(20:4(5Z,8Z,11Z,14Z)/20:5(5Z,8Z,11Z,14Z,17Z)); PE(20:4(5Z,8Z,11Z,14Z)/22:0); PE(20:4(5Z,8Z,11Z,14Z)/22:1(13Z)); PE(20:4(5Z,8Z,11Z,14Z)/22:2(13Z,16Z)); PE(20:4(5Z,8Z,11Z,14Z)/22:4(7Z,10Z,13Z,16Z)); PE(20:4(5Z,8Z,11Z,14Z)/22:5(4Z,7Z,10Z,13Z,16Z)); PE(20:4(5Z,8Z,11Z,14Z)/22:5(7Z,10Z,13Z,16Z,19Z)); PE(20:4(5Z,8Z,11Z,14Z)/22:6(4Z,7Z,10Z,13Z,16Z,19Z)); PE(20:4(5Z,8Z,11Z,14Z)/24:0); PE(20:4(5Z,8Z,11Z,14Z)/24:1(15Z)); PE(20:4(5Z,8Z,11Z,14Z)/P-16:0); PE(20:4(5Z,8Z,11Z,14Z)/P-18:0); PE(20:4(5Z,8Z,11Z,14Z)/P-18:1(11Z)); PE(20:4(5Z,8Z,11Z,14Z)/P-18:1(9Z)); PE(20:4(8Z,11Z,14Z,17Z)/14:0); PE(20:4(8Z,11Z,14Z,17Z)/14:1(9Z)); PE(20:4(8Z,11Z,14Z,17Z)/15:0); PE(20:4(8Z,11Z,14Z,17Z)/16:0); PE(20:4(8Z,11Z,14Z,17Z)/16:1(9Z)); PE(20:4(8Z,11Z,14Z,17Z)/18:0); PE(20:4(8Z,11Z,14Z,17Z)/18:1(11Z)); PE(20:4(8Z,11Z,14Z,17Z)/18:1(9Z)); PE(20:4(8Z,11Z,14Z,17Z)/18:2(9Z,12Z)); PE(20:4(8Z,11Z,14Z,17Z)/18:3(6Z,9Z,12Z)); PE(20:4(8Z,11Z,14Z,17Z)/18:3(9Z,12Z,15Z)); PE(20:4(8Z,11Z,14Z,17Z)/18:4(6Z,9Z,12Z,15Z)); PE(20:4(8Z,11Z,14Z,17Z)/20:0); PE(20:4(8Z,11Z,14Z,17Z)/20:1(11Z)); PE(20:4(8Z,11Z,14Z,17Z)/20:2(11Z,14Z)); PE(20:4(8Z,11Z,14Z,17Z)/20:3(5Z,8Z,11Z)); PE(20:4(8Z,11Z,14Z,17Z)/20:3(8Z,11Z,14Z)); PE(20:4(8Z,11Z,14Z,17Z)/20:4(5Z,8Z,11Z,14Z)); PE(20:4(8Z,11Z,14Z,17Z)/20:4(8Z,11Z,14Z,17Z)); PE(20:4(8Z,11Z,14Z,17Z)/20:5(5Z,8Z,11Z,14Z,17Z)); PE(20:4(8Z,11Z,14Z,17Z)/22:0); PE(20:4(8Z,11Z,14Z,17Z)/22:1(13Z)); PE(20:4(8Z,11Z,14Z,17Z)/22:2(13Z,16Z)); PE(20:4(8Z,11Z,14Z,17Z)/22:4(7Z,10Z,13Z,16Z)); PE(20:4(8Z,11Z,14Z,17Z)/22:5(4Z,7Z,10Z,13Z,16Z)); PE(20:4(8Z,11Z,14Z,17Z)/22:5(7Z,10Z,13Z,16Z,19Z)); PE(20:4(8Z,11Z,14Z,17Z)/22:6(4Z,7Z,10Z,13Z,16Z,19Z)); PE(20:4(8Z,11Z,14Z,17Z)/24:0); PE(20:4(8Z,11Z,14Z,17Z)/24:1(15Z)); PE(20:4(8Z,11Z,14Z,17Z)/P-16:0); PE(20:4(8Z,11Z,14Z,17Z)/P-18:0); PE(20:4(8Z,11Z,14Z,17Z)/P-18:1(11Z)); PE(20:4(8Z,11Z,14Z,17Z)/P-18:1(9Z)); PE(20:5(5Z,8Z,11Z,14Z,17Z)/14:0); PE(20:5(5Z,8Z,11Z,14Z,17Z)/14:1(9Z)); PE(20:5(5Z,8Z,11Z,14Z,17Z)/15:0); PE(20:5(5Z,8Z,11Z,14Z,17Z)/16:0); PE(20:5(5Z,8Z,11Z,14Z,17Z)/16:1(9Z)); PE(20:5(5Z,8Z,11Z,14Z,17Z)/18:0); PE(20:5(5Z,8Z,11Z,14Z,17Z)/18:1(11Z)); PE(20:5(5Z,8Z,11Z,14Z,17Z)/18:1(9Z)); PE(20:5(5Z,8Z,11Z,14Z,17Z)/18:2(9Z,12Z)); PE(20:5(5Z,8Z,11Z,14Z,17Z)/18:3(6Z,9Z,12Z)); PE(20:5(5Z,8Z,11Z,14Z,17Z)/18:3(9Z,12Z,15Z)); PE(20:5(5Z,8Z,11Z,14Z,17Z)/18:4(6Z,9Z,12Z,15Z)); PE(20:5(5Z,8Z,11Z,14Z,17Z)/20:0); PE(20:5(5Z,8Z,11Z,14Z,17Z)/20:1(11Z)); PE(20:5(5Z,8Z,11Z,14Z,17Z)/20:2(11Z,14Z)); PE(20:5(5Z,8Z,11Z,14Z,17Z)/20:3(5Z,8Z,11Z)); PE(20:5(5Z,8Z,11Z,14Z,17Z)/20:3(8Z,11Z,14Z)); PE(20:5(5Z,8Z,11Z,14Z,17Z)/20:4(5Z,8Z,11Z,14Z)); PE(20:5(5Z,8Z,11Z,14Z,17Z)/20:4(8Z,11Z,14Z,17Z)); PE(20:5(5Z,8Z,11Z,14Z,17Z)/20:5(5Z,8Z,11Z,14Z,17Z)); PE(20:5(5Z,8Z,11Z,14Z,17Z)/22:0); PE(20:5(5Z,8Z,11Z,14Z,17Z)/22:1(13Z)); PE(20:5(5Z,8Z,11Z,14Z,17Z)/22:2(13Z,16Z)); PE(20:5(5Z,8Z,11Z,14Z,17Z)/22:4(7Z,10Z,13Z,16Z)); PE(20:5(5Z,8Z,11Z,14Z,17Z)/22:5(4Z,7Z,10Z,13Z,16Z)); PE(20:5(5Z,8Z,11Z,14Z,17Z)/22:5(7Z,10Z,13Z,16Z,19Z)); PE(20:5(5Z,8Z,11Z,14Z,17Z)/22:6(4Z,7Z,10Z,13Z,16Z,19Z)); PE(20:5(5Z,8Z,11Z,14Z,17Z)/24:0); PE(20:5(5Z,8Z,11Z,14Z,17Z)/24:1(15Z)); PE(20:5(5Z,8Z,11Z,14Z,17Z)/P-16:0); PE(20:5(5Z,8Z,11Z,14Z,17Z)/P-18:0); PE(20:5(5Z,8Z,11Z,14Z,17Z)/P-18:1(11Z)); PE(20:5(5Z,8Z,11Z,14Z,17Z)/P-18:1(9Z)); PE(22:0/14:0); PE(22:0/14:1(9Z)); PE(22:0/15:0); PE(22:0/16:0); PE(22:0/16:1(9Z)); PE(22:0/18:0); PE(22:0/18:1(11Z)); PE(22:0/18:1(9Z)); PE(22:0/18:2(9Z,12Z)); PE(22:0/18:3(6Z,9Z,12Z)); PE(22:0/18:3(9Z,12Z,15Z)); PE(22:0/18:4(6Z,9Z,12Z,15Z)); PE(22:0/20:0); PE(22:0/20:1(11Z)); PE(22:0/20:2(11Z,14Z)); PE(22:0/20:3(5Z,8Z,11Z)); PE(22:0/20:3(8Z,11Z,14Z)); PE(22:0/20:4(5Z,8Z,11Z,14Z)); PE(22:0/20:4(8Z,11Z,14Z,17Z)); PE(22:0/20:5(5Z,8Z,11Z,14Z,17Z)); PE(22:0/22:0); PE(22:0/22:1(13Z)); PE(22:0/22:2(13Z,16Z)); PE(22:0/22:4(7Z,10Z,13Z,16Z)); PE(22:0/22:5(4Z,7Z,10Z,13Z,16Z)); PE(22:0/22:5(7Z,10Z,13Z,16Z,19Z)); PE(22:0/22:6(4Z,7Z,10Z,13Z,16Z,19Z)); PE(22:0/24:0); PE(22:0/24:1(15Z)); PE(22:0/P-16:0); PE(22:0/P-18:0); PE(22:0/P-18:1(11Z)); PE(22:0/P-18:1(9Z)); PE(22:1(13Z)/14:0); PE(22:1(13Z)/14:1(9Z)); PE(22:1(13Z)/15:0); PE(22:1(13Z)/16:0); PE(22:1(13Z)/16:1(9Z)); PE(22:1(13Z)/18:0); PE(22:1(13Z)/18:1(11Z)); PE(22:1(13Z)/18:1(9Z)); PE(22:1(13Z)/18:2(9Z,12Z)); PE(22:1(13Z)/18:3(6Z,9Z,12Z)); PE(22:1(13Z)/18:3(9Z,12Z,15Z)); PE(22:1(13Z)/18:4(6Z,9Z,12Z,15Z)); PE(22:1(13Z)/20:0); PE(22:1(13Z)/20:1(11Z)); PE(22:1(13Z)/20:2(11Z,14Z)); PE(22:1(13Z)/20:3(5Z,8Z,11Z)); PE(22:1(13Z)/20:3(8Z,11Z,14Z)); PE(22:1(13Z)/20:4(5Z,8Z,11Z,14Z)); PE(22:1(13Z)/20:4(8Z,11Z,14Z,17Z)); PE(22:1(13Z)/20:5(5Z,8Z,11Z,14Z,17Z)); PE(22:1(13Z)/22:0); PE(22:1(13Z)/22:1(13Z)); PE(22:1(13Z)/22:2(13Z,16Z)); PE(22:1(13Z)/22:4(7Z,10Z,13Z,16Z)); PE(22:1(13Z)/22:5(4Z,7Z,10Z,13Z,16Z)); PE(22:1(13Z)/22:5(7Z,10Z,13Z,16Z,19Z)); PE(22:1(13Z)/22:6(4Z,7Z,10Z,13Z,16Z,19Z)); PE(22:1(13Z)/24:0); PE(22:1(13Z)/24:1(15Z)); PE(22:1(13Z)/P-16:0); PE(22:1(13Z)/P-18:0); PE(22:1(13Z)/P-18:1(11Z)); PE(22:1(13Z)/P-18:1(9Z)); PE(22:2(13Z,16Z)/14:0); PE(22:2(13Z,16Z)/14:1(9Z)); PE(22:2(13Z,16Z)/15:0); PE(22:2(13Z,16Z)/16:0); PE(22:2(13Z,16Z)/16:1(9Z)); PE(22:2(13Z,16Z)/18:0); PE(22:2(13Z,16Z)/18:1(11Z)); PE(22:2(13Z,16Z)/18:1(9Z)); PE(22:2(13Z,16Z)/18:2(9Z,12Z)); PE(22:2(13Z,16Z)/18:3(6Z,9Z,12Z)); PE(22:2(13Z,16Z)/18:3(9Z,12Z,15Z)); PE(22:2(13Z,16Z)/18:4(6Z,9Z,12Z,15Z)); PE(22:2(13Z,16Z)/20:0); PE(22:2(13Z,16Z)/20:1(11Z)); PE(22:2(13Z,16Z)/20:2(11Z,14Z)); PE(22:2(13Z,16Z)/20:3(5Z,8Z,11Z)); PE(22:2(13Z,16Z)/20:3(8Z,11Z,14Z)); PE(22:2(13Z,16Z)/20:4(5Z,8Z,11Z,14Z)); PE(22:2(13Z,16Z)/20:4(8Z,11Z,14Z,17Z)); PE(22:2(13Z,16Z)/20:5(5Z,8Z,11Z,14Z,17Z)); PE(22:2(13Z,16Z)/22:0); PE(22:2(13Z,16Z)/22:1(13Z)); PE(22:2(13Z,16Z)/22:2(13Z,16Z)); PE(22:2(13Z,16Z)/22:4(7Z,10Z,13Z,16Z)); PE(22:2(13Z,16Z)/22:5(4Z,7Z,10Z,13Z,16Z)); PE(22:2(13Z,16Z)/22:5(7Z,10Z,13Z,16Z,19Z)); PE(22:2(13Z,16Z)/22:6(4Z,7Z,10Z,13Z,16Z,19Z)); PE(22:2(13Z,16Z)/24:0); PE(22:2(13Z,16Z)/24:1(15Z)); PE(22:2(13Z,16Z)/P-16:0); PE(22:2(13Z,16Z)/P-18:0); PE(22:2(13Z,16Z)/P-18:1(11Z)); PE(22:2(13Z,16Z)/P-18:1(9Z)); PE(22:4(7Z,10Z,13Z,16Z)/14:0); PE(22:4(7Z,10Z,13Z,16Z)/14:1(9Z)); PE(22:4(7Z,10Z,13Z,16Z)/15:0); PE(22:4(7Z,10Z,13Z,16Z)/16:0); PE(22:4(7Z,10Z,13Z,16Z)/16:1(9Z)); PE(22:4(7Z,10Z,13Z,16Z)/18:0); PE(22:4(7Z,10Z,13Z,16Z)/18:1(11Z)); PE(22:4(7Z,10Z,13Z,16Z)/18:1(9Z)); PE(22:4(7Z,10Z,13Z,16Z)/18:2(9Z,12Z)); PE(22:4(7Z,10Z,13Z,16Z)/18:3(6Z,9Z,12Z)); PE(22:4(7Z,10Z,13Z,16Z)/18:3(9Z,12Z,15Z)); PE(22:4(7Z,10Z,13Z,16Z)/18:4(6Z,9Z,12Z,15Z)); PE(22:4(7Z,10Z,13Z,16Z)/20:0); PE(22:4(7Z,10Z,13Z,16Z)/20:1(11Z)); PE(22:4(7Z,10Z,13Z,16Z)/20:2(11Z,14Z)); PE(22:4(7Z,10Z,13Z,16Z)/20:3(5Z,8Z,11Z)); PE(22:4(7Z,10Z,13Z,16Z)/20:4(5Z,8Z,11Z,14Z)); PE(22:4(7Z,10Z,13Z,16Z)/20:4(8Z,11Z,14Z,17Z)); PE(22:4(7Z,10Z,13Z,16Z)/20:5(5Z,8Z,11Z,14Z,17Z)); PE(22:4(7Z,10Z,13Z,16Z)/22:0); PE(22:4(7Z,10Z,13Z,16Z)/22:1(13Z)); PE(22:4(7Z,10Z,13Z,16Z)/22:2(13Z,16Z)); PE(22:4(7Z,10Z,13Z,16Z)/22:4(7Z,10Z,13Z,16Z)); PE(22:4(7Z,10Z,13Z,16Z)/22:5(4Z,7Z,10Z,13Z,16Z)); PE(22:4(7Z,10Z,13Z,16Z)/22:5(7Z,10Z,13Z,16Z,19Z)); PE(22:4(7Z,10Z,13Z,16Z)/22:6(4Z,7Z,10Z,13Z,16Z,19Z)); PE(22:4(7Z,10Z,13Z,16Z)/24:0); PE(22:4(7Z,10Z,13Z,16Z)/24:1(15Z)); PE(22:4(7Z,10Z,13Z,16Z)/20:3(8Z,11Z,14Z)); PE(22:4(7Z,10Z,13Z,16Z)/P-16:0); PE(22:4(7Z,10Z,13Z,16Z)/P-18:0); PE(22:4(7Z,10Z,13Z,16Z)/P-18:1(11Z)); PE(22:4(7Z,10Z,13Z,16Z)/P-18:1(9Z)); PE(22:5(4Z,7Z,10Z,13Z,16Z)/14:0); PE(22:5(4Z,7Z,10Z,13Z,16Z)/14:1(9Z)); PE(22:5(4Z,7Z,10Z,13Z,16Z)/15:0); PE(22:5(4Z,7Z,10Z,13Z,16Z)/16:0); PE(22:5(4Z,7Z,10Z,13Z,16Z)/16:1(9Z)); PE(22:5(4Z,7Z,10Z,13Z,16Z)/18:0); PE(22:5(4Z,7Z,10Z,13Z,16Z)/18:1(11Z)); PE(22:5(4Z,7Z,10Z,13Z,16Z)/18:1(9Z)); PE(22:5(4Z,7Z,10Z,13Z,16Z)/18:2(9Z,12Z)); PE(22:5(4Z,7Z,10Z,13Z,16Z)/18:3(6Z,9Z,12Z)); PE(22:5(4Z,7Z,10Z,13Z,16Z)/18:3(9Z,12Z,15Z)); PE(22:5(4Z,7Z,10Z,13Z,16Z)/18:4(6Z,9Z,12Z,15Z)); PE(22:5(4Z,7Z,10Z,13Z,16Z)/20:0); PE(22:5(4Z,7Z,10Z,13Z,16Z)/20:1(11Z)); PE(22:5(4Z,7Z,10Z,13Z,16Z)/20:2(11Z,14Z)); PE(22:5(4Z,7Z,10Z,13Z,16Z)/20:3(5Z,8Z,11Z)); PE(22:5(4Z,7Z,10Z,13Z,16Z)/20:3(8Z,11Z,14Z)); PE(22:5(4Z,7Z,10Z,13Z,16Z)/20:4(5Z,8Z,11Z,14Z)); PE(22:5(4Z,7Z,10Z,13Z,16Z)/20:4(8Z,11Z,14Z,17Z)); PE(22:5(4Z,7Z,10Z,13Z,16Z)/20:5(5Z,8Z,11Z,14Z,17Z)); PE(22:5(4Z,7Z,10Z,13Z,16Z)/22:0); PE(22:5(4Z,7Z,10Z,13Z,16Z)/22:1(13Z)); PE(22:5(4Z,7Z,10Z,13Z,16Z)/22:2(13Z,16Z)); PE(22:5(4Z,7Z,10Z,13Z,16Z)/22:4(7Z,10Z,13Z,16Z)); PE(22:5(4Z,7Z,10Z,13Z,16Z)/22:5(4Z,7Z,10Z,13Z,16Z)); PE(22:5(4Z,7Z,10Z,13Z,16Z)/22:5(7Z,10Z,13Z,16Z,19Z)); PE(22:5(4Z,7Z,10Z,13Z,16Z)/22:6(4Z,7Z,10Z,13Z,16Z,19Z)); PE(22:5(4Z,7Z,10Z,13Z,16Z)/24:0); PE(22:5(4Z,7Z,10Z,13Z,16Z)/24:1(15Z)); PE(22:5(4Z,7Z,10Z,13Z,16Z)/P-16:0); PE(22:5(4Z,7Z,10Z,13Z,16Z)/P-18:0); PE(22:5(4Z,7Z,10Z,13Z,16Z)/P-18:1(11Z)); PE(22:5(4Z,7Z,10Z,13Z,16Z)/P-18:1(9Z)); PE(22:5(7Z,10Z,13Z,16Z,19Z)/14:0); PE(22:5(7Z,10Z,13Z,16Z,19Z)/14:1(9Z)); PE(22:5(7Z,10Z,13Z,16Z,19Z)/15:0); PE(22:5(7Z,10Z,13Z,16Z,19Z)/16:0); PE(22:5(7Z,10Z,13Z,16Z,19Z)/16:1(9Z)); PE(22:5(7Z,10Z,13Z,16Z,19Z)/18:0); PE(22:5(7Z,10Z,13Z,16Z,19Z)/18:1(11Z)); PE(22:5(7Z,10Z,13Z,16Z,19Z)/18:1(9Z)); PE(22:5(7Z,10Z,13Z,16Z,19Z)/18:2(9Z,12Z)); PE(22:5(7Z,10Z,13Z,16Z,19Z)/18:3(6Z,9Z,12Z)); PE(22:5(7Z,10Z,13Z,16Z,19Z)/18:3(9Z,12Z,15Z)); PE(22:5(7Z,10Z,13Z,16Z,19Z)/18:4(6Z,9Z,12Z,15Z)); PE(22:5(7Z,10Z,13Z,16Z,19Z)/20:0); PE(22:5(7Z,10Z,13Z,16Z,19Z)/20:1(11Z)); PE(22:5(7Z,10Z,13Z,16Z,19Z)/20:2(11Z,14Z)); PE(22:5(7Z,10Z,13Z,16Z,19Z)/20:3(5Z,8Z,11Z)); PE(22:5(7Z,10Z,13Z,16Z,19Z)/20:3(8Z,11Z,14Z)); PE(22:5(7Z,10Z,13Z,16Z,19Z)/20:4(5Z,8Z,11Z,14Z)); PE(22:5(7Z,10Z,13Z,16Z,19Z)/20:4(8Z,11Z,14Z,17Z)); PE(22:5(7Z,10Z,13Z,16Z,19Z)/20:5(5Z,8Z,11Z,14Z,17Z)); PE(22:5(7Z,10Z,13Z,16Z,19Z)/22:0); PE(22:5(7Z,10Z,13Z,16Z,19Z)/22:1(13Z)); PE(22:5(7Z,10Z,13Z,16Z,19Z)/22:2(13Z,16Z)); PE(22:5(7Z,10Z,13Z,16Z,19Z)/22:4(7Z,10Z,13Z,16Z)); PE(22:5(7Z,10Z,13Z,16Z,19Z)/22:5(4Z,7Z,10Z,13Z,16Z)); PE(22:5(7Z,10Z,13Z,16Z,19Z)/22:5(7Z,10Z,13Z,16Z,19Z)); PE(22:5(7Z,10Z,13Z,16Z,19Z)/22:6(4Z,7Z,10Z,13Z,16Z,19Z)); PE(22:5(7Z,10Z,13Z,16Z,19Z)/24:0); PE(22:5(7Z,10Z,13Z,16Z,19Z)/24:1(15Z)); PE(22:5(7Z,10Z,13Z,16Z,19Z)/P-16:0); PE(22:5(7Z,10Z,13Z,16Z,19Z)/P-18:0); PE(22:5(7Z,10Z,13Z,16Z,19Z)/P-18:1(11Z)); PE(22:5(7Z,10Z,13Z,16Z,19Z)/P-18:1(9Z)); PE(22:6(4Z,7Z,10Z,13Z,16Z,19Z)/14:0); PE(22:6(4Z,7Z,10Z,13Z,16Z,19Z)/14:1(9Z)); PE(22:6(4Z,7Z,10Z,13Z,16Z,19Z)/15:0); PE(22:6(4Z,7Z,10Z,13Z,16Z,19Z)/16:0); PE(22:6(4Z,7Z,10Z,13Z,16Z,19Z)/16:1(9Z)); PE(22:6(4Z,7Z,10Z,13Z,16Z,19Z)/18:0); PE(22:6(4Z,7Z,10Z,13Z,16Z,19Z)/18:1(11Z)); PE(22:6(4Z,7Z,10Z,13Z,16Z,19Z)/18:1(9Z)); PE(22:6(4Z,7Z,10Z,13Z,16Z,19Z)/18:2(9Z,12Z)); PE(22:6(4Z,7Z,10Z,13Z,16Z,19Z)/18:3(6Z,9Z,12Z)); PE(22:6(4Z,7Z,10Z,13Z,16Z,19Z)/18:3(9Z,12Z,15Z)); PE(22:6(4Z,7Z,10Z,13Z,16Z,19Z)/18:4(6Z,9Z,12Z,15Z)); PE(22:6(4Z,7Z,10Z,13Z,16Z,19Z)/20:0); PE(22:6(4Z,7Z,10Z,13Z,16Z,19Z)/20:1(11Z)); PE(22:6(4Z,7Z,10Z,13Z,16Z,19Z)/20:2(11Z,14Z)); PE(22:6(4Z,7Z,10Z,13Z,16Z,19Z)/20:3(5Z,8Z,11Z)); PE(22:6(4Z,7Z,10Z,13Z,16Z,19Z)/20:3(8Z,11Z,14Z)); PE(22:6(4Z,7Z,10Z,13Z,16Z,19Z)/20:4(5Z,8Z,11Z,14Z)); PE(22:6(4Z,7Z,10Z,13Z,16Z,19Z)/20:4(8Z,11Z,14Z,17Z)); PE(22:6(4Z,7Z,10Z,13Z,16Z,19Z)/20:5(5Z,8Z,11Z,14Z,17Z)); PE(22:6(4Z,7Z,10Z,13Z,16Z,19Z)/22:0); PE(22:6(4Z,7Z,10Z,13Z,16Z,19Z)/22:1(13Z)); PE(22:6(4Z,7Z,10Z,13Z,16Z,19Z)/22:2(13Z,16Z)); PE(22:6(4Z,7Z,10Z,13Z,16Z,19Z)/22:4(7Z,10Z,13Z,16Z)); PE(22:6(4Z,7Z,10Z,13Z,16Z,19Z)/22:5(4Z,7Z,10Z,13Z,16Z)); PE(22:6(4Z,7Z,10Z,13Z,16Z,19Z)/22:5(7Z,10Z,13Z,16Z,19Z)); PE(22:6(4Z,7Z,10Z,13Z,16Z,19Z)/22:6(4Z,7Z,10Z,13Z,16Z,19Z)); PE(22:6(4Z,7Z,10Z,13Z,16Z,19Z)/24:0); PE(22:6(4Z,7Z,10Z,13Z,16Z,19Z)/24:1(15Z)); PE(22:6(4Z,7Z,10Z,13Z,16Z,19Z)/P-16:0); PE(22:6(4Z,7Z,10Z,13Z,16Z,19Z)/P-18:0); PE(22:6(4Z,7Z,10Z,13Z,16Z,19Z)/P-18:1(11Z)); PE(22:6(4Z,7Z,10Z,13Z,16Z,19Z)/P-18:1(9Z)); PE(24:0/14:0); PE(24:0/14:1(9Z)); PE(24:0/15:0); PE(24:0/16:0); PE(24:0/16:1(9Z)); PE(24:0/18:0); PE(24:0/18:1(11Z)); PE(24:0/18:1(9Z)); PE(24:0/18:2(9Z,12Z)); PE(24:0/18:3(6Z,9Z,12Z)); PE(24:0/18:3(9Z,12Z,15Z)); PE(24:0/18:4(6Z,9Z,12Z,15Z)); PE(24:0/20:0); PE(24:0/20:1(11Z)); PE(24:0/20:2(11Z,14Z)); PE(24:0/20:3(5Z,8Z,11Z)); PE(24:0/20:3(8Z,11Z,14Z)); PE(24:0/20:4(5Z,8Z,11Z,14Z)); PE(24:0/20:4(8Z,11Z,14Z,17Z)); PE(24:0/20:5(5Z,8Z,11Z,14Z,17Z)); PE(24:0/22:0); PE(24:0/22:1(13Z)); PE(24:0/22:2(13Z,16Z)); PE(24:0/22:4(7Z,10Z,13Z,16Z)); PE(24:0/22:5(4Z,7Z,10Z,13Z,16Z)); PE(24:0/22:5(7Z,10Z,13Z,16Z,19Z)); PE(24:0/22:6(4Z,7Z,10Z,13Z,16Z,19Z)); PE(24:0/24:0); PE(24:0/24:1(15Z)); PE(24:0/P-16:0); PE(24:0/P-18:0); PE(24:0/P-18:1(11Z)); PE(24:0/P-18:1(9Z)); PE(24:1(15Z)/14:0); PE(24:1(15Z)/14:1(9Z)); PE(24:1(15Z)/15:0); PE(24:1(15Z)/16:0); PE(24:1(15Z)/16:1(9Z)); PE(24:1(15Z)/18:0); PE(24:1(15Z)/18:1(11Z)); PE(24:1(15Z)/18:1(9Z)); PE(24:1(15Z)/18:2(9Z,12Z)); PE(24:1(15Z)/18:3(6Z,9Z,12Z)); PE(24:1(15Z)/18:3(9Z,12Z,15Z)); PE(24:1(15Z)/18:4(6Z,9Z,12Z,15Z)); PE(24:1(15Z)/20:0); PE(24:1(15Z)/20:1(11Z)); PE(24:1(15Z)/20:2(11Z,14Z)); PE(24:1(15Z)/20:3(5Z,8Z,11Z)); PE(24:1(15Z)/20:3(8Z,11Z,14Z)); PE(24:1(15Z)/20:4(5Z,8Z,11Z,14Z)); PE(24:1(15Z)/20:4(8Z,11Z,14Z,17Z)); PE(24:1(15Z)/20:5(5Z,8Z,11Z,14Z,17Z)); PE(24:1(15Z)/22:0); PE(24:1(15Z)/22:1(13Z)); PE(24:1(15Z)/22:2(13Z,16Z)); PE(24:1(15Z)/22:4(7Z,10Z,13Z,16Z)); PE(24:1(15Z)/22:5(4Z,7Z,10Z,13Z,16Z)); PE(24:1(15Z)/22:5(7Z,10Z,13Z,16Z,19Z)); PE(24:1(15Z)/22:6(4Z,7Z,10Z,13Z,16Z,19Z)); PE(24:1(15Z)/24:0); PE(24:1(15Z)/24:1(15Z)); PE(24:1(15Z)/P-16:0); PE(24:1(15Z)/P-18:0); PE(24:1(15Z)/P-18:1(11Z)); PE(24:1(15Z)/P-18:1(9Z)); LysoPC(14:0/0:0); LysoPC(14:1(9Z)/0:0); LysoPC(15:0/0:0); LysoPC(16:0/0:0); LysoPC(16:1(9Z)/0:0); LysoPC(18:0/0:0); LysoPC(18:1(11Z)/0:0); LysoPC(18:2(9Z,12Z)/0:0); LysoPC(18:3(6Z,9Z,12Z)/0:0); LysoPC(18:3(9Z,12Z,15Z)/0:0); LysoPC(18:4(6Z,9Z,12Z,15Z)/0:0); LysoPC(20:0/0:0); LysoPC(20:1(11Z)/0:0); LysoPC(20:2(11Z,14Z)/0:0); LysoPC(20:3(5Z,8Z,11Z)/0:0); LysoPC(20:3(8Z,11Z,14Z)/0:0); LysoPC(20:4(5Z,8Z,11Z,14Z)/0:0); LysoPC(20:4(8Z,11Z,14Z,17Z)/0:0); LysoPC(20:5(5Z,8Z,11Z,14Z,17Z)/0:0); LysoPC(22:0/0:0); LysoPC(22:1(13Z)/0:0); LysoPC(22:2(13Z,16Z)/0:0); LysoPC(22:4(7Z,10Z,13Z,16Z)/0:0); LysoPC(22:5(4Z,7Z,10Z,13Z,16Z)/0:0); LysoPC(22:5(7Z,10Z,13Z,16Z,19Z)/0:0); LysoPC(22:6(4Z,7Z,10Z,13Z,16Z,19Z)/0:0); LysoPC(24:0/0:0); LysoPC(24:1(15Z)/0:0); LysoPC(P-16:0/0:0); LysoPC(P-18:1(9Z)/0:0); LysoPC(O-18:0/0:0); PE(P-16:0/16:0); PC(O-16:0/18:2(9Z,12Z)) (PMID 12486725); PE(P-18:0/20:4(5Z,8Z,11Z,14Z)) (PMID 12486725); PE(P-16:0/22:6(4Z,7Z,10Z,13Z,16Z,19Z)) (PMID 12486725); PC(18:1(9Z)e/2:0); Tridecanoic acid; Myristic acid; Palmitic acid; Heptadecanoyl CoA; Stearic acid; Arachidic acid; Heptadecanoic acid; Pentadecanoic acid; PC(O-14:0/16:0); PC(O-14:0/16:1(9Z)); PC(O-16:0/14:1(9Z)); PC(O-16:0/16:1(9Z)); PC(O-16:0/18:0); PC(O-16:0/20:0); PC(O-16:0/20:4(8Z,11Z,14Z,17Z)); PC(O-16:0/22:0); PC(O-16:0/22:6(4Z,7Z,10Z,13Z,16Z,19Z)); PC(O-16:1(9Z)/14:1(9Z)); PC(O-16:1(9Z)/16:1(9Z)); PC(O-16:1(9Z)/18:0); PC(O-16:1(9Z)/18:2(9Z,12Z)); PC(O-16:1(9Z)/20:0); PC(O-16:1(9Z)/20:4(8Z,11Z,14Z,17Z)); PC(O-16:1(9Z)/22:0); PC(O-18:0/18:0); PC(O-18:0/18:2(9Z,12Z)); PC(O-18:0/20:0); PC(O-18:0/20:4(8Z,11Z,14Z,17Z)); PC(O-18:0/22:0); PC(O-18:0/22:6(4Z,7Z,10Z,13Z,16Z,19Z)); PC(O-18:0/24:0); PC(O-18:1(11Z)/16:0); PC(O-18:1(11Z)/18:2(9Z,12Z)); PC(O-18:1(9Z)/16:0); PC(O-18:1(9Z)/18:0); PC(O-18:1(9Z)/18:1(11Z)); PC(O-18:1(9Z)/18:2(9Z,12Z)); PC(O-18:1(9Z)/20:0); PC(O-18:1(9Z)/20:1(11Z)); PC(O-18:1(9Z)/20:4(8Z,11Z,14Z,17Z)); PC(O-18:1(9Z)/22:0); PC(O-18:1(9Z)/24:0); PC(O-18:2(9Z,12Z)/18:2(9Z,12Z)); PC(O-18:2(9Z,12Z)/20:0); PC(O-18:2(9Z,12Z)/22:0); PC(O-18:2(9Z,12Z)/24:0); PC(O-20:0/18:3(6Z,9Z,12Z)); PC(O-20:0/18:3(9Z,12Z,15Z)); PC(O-20:0/20:0); PC(O-20:0/20:4(8Z,11Z,14Z,17Z)); PC(O-20:0/22:0); PC(O-20:1(11Z)/20:4(8Z,11Z,14Z,17Z)); PC(O-22:0/18:3(6Z,9Z,12Z)); PC(O-22:0/18:3(9Z,12Z,15Z)); PC(O-22:0/20:1(11Z)); PC(O-22:0/20:4(8Z,11Z,14Z,17Z)); PC(O-22:0/22:3(10Z,13Z,16Z)); PC(O-22:0/22:6(4Z,7Z,10Z,13Z,16Z,19Z)); PC(O-22:1(13Z)/20:4(8Z,11Z,14Z,17Z)); PC(O-22:1(13Z)/22:2(13Z,16Z)); PC(O-22:1(13Z)/22:3(10Z,13Z,16Z)); PC(O-22:2(13Z,16Z)/20:2(11Z,14Z)); PC(O-22:2(13Z,16Z)/22:2(13Z,16Z)); PC(O-22:2(13Z,16Z)/22:3(10Z,13Z,16Z)); PC(O-22:3(10Z,13Z,16Z)/22:3(10Z,13Z,16Z)); PC(O-24:0/18:3(6Z,9Z,12Z)); PC(O-24:0/18:3(9Z,12Z,15Z)); PC(O-24:0/20:4(8Z,11Z,14Z,17Z)); Cysteinyl; PC(14:0/18:1(12Z)-2OH(9,10)); PC(14:0/18:1(12Z)-O(9S,10R)); PC(14:0/18:1(9Z)-O(12,13)); PC(14:0/18:2(10E,12Z)+=O(9)); PC(14:0/18:2(9Z,11E)+=O(13)); PC(14:0/18:3(10,12,15)-OH(9)); PC(14:0/18:3(9,11,15)-OH(13)); PC(14:0/20:3(5Z,11Z,14Z)-O(8,9)); PC(14:0/20:3(5Z,8Z,11Z)-O(14R,15S)); PC(14:0/20:3(5Z,8Z,14Z)-O(11S,12R)); PC(14:0/20:3(6,8,11)-OH(5)); PC(14:0/20:3(8Z,11Z,14Z)-2OH(5,6)); PC(14:0/20:3(8Z,11Z,14Z)-O(5,6)); PC(14:0/20:4(5E,8Z,12Z,14Z)-OH(11R)); PC(14:0/20:4(5Z,7E,11Z,14Z)-OH(9)); PC(14:0/20:4(5Z,8Z,10E,14Z)-OH(12S)); PC(14:0/20:4(5Z,8Z,11Z,13E)+=O(15)); PC(14:0/20:4(5Z,8Z,11Z,13E)-OH(15S)); PC(14:0/20:4(5Z,8Z,11Z,14Z)-OH(16R)); PC(14:0/20:4(5Z,8Z,11Z,14Z)-OH(17)); PC(14:0/20:4(5Z,8Z,11Z,14Z)-OH(18R)); PC(14:0/20:4(5Z,8Z,11Z,14Z)-OH(19S)); PC(14:0/20:4(5Z,8Z,11Z,14Z)-OH(20)); PC(14:0/20:4(6E,8Z,11Z,13E)-2OH(5S,15S)); PC(14:0/20:4(6E,8Z,11Z,14Z)+=O(5)); PC(14:0/20:4(6E,8Z,11Z,14Z)-OH(5S)); PC(14:0/20:4(6Z,8E,10E,14Z)-2OH(5S,12R)); PC(14:0/20:4(7E,9E,11Z,13E)-3OH(5S,6R,15S)); PC(14:0/20:4(8Z,11Z,14Z,17Z)-2OH(5S,6R)); PC(14:0/20:5(5Z,8Z,10E,14Z,17Z)-OH(12)); PC(14:0/20:5(5Z,8Z,11Z,14Z,16E)-OH(18)); PC(14:0/20:5(5Z,8Z,11Z,14Z,16E)-OH(18R)); PC(14:0/20:5(6E,8Z,11Z,14Z,17Z)-OH(5)); PC(14:0/20:5(7Z,9Z,11E,13E,17Z)-3OH(5,6,15)); PC(14:0/22:5(4Z,7Z,10Z,13Z,19Z)-O(16,17)); PC(14:0/22:6(4Z,7Z,10Z,12E,16Z,19Z)-OH(14)); PC(14:0/22:6(4Z,7Z,10Z,13E,15E,19Z)-OH(17)); PC(14:0/22:6(4Z,7Z,11E,13Z,15E,19Z)-2OH(10S,17)); PC(14:0/22:6(4Z,8Z,10Z,13Z,16Z,19Z)-OH(7)); PC(14:0/22:6(5Z,7Z,10Z,13Z,16Z,19Z)-OH(4)); PC(14:0/22:6(5Z,8E,10Z,13Z,15E,19Z)-2OH(7S, 17S)); PC(14:0/5-iso PGF2VI); PC(14:0/6 keto-PGF1alpha); PC(14:0/LTE4); PC(14:0/PGD1); PC(14:0/PGD2)